One subsystem of EMBL GEMs Curtobacterium flaccumfaciens UCD AKU, a genome-scale metabolic model of Curtobacterium flaccumfaciens UCD AKU: 5 reactions and 2 genes.
The model file names no subsystems; reactions are grouped by the subsystem or pathway that their identifiers have in BiGG, VMH, KEGG or MetaCyc, so a group may be only a fragment of its pathway.

- Farnesyl diphosphate + 7 Isopentenyl diphosphate → 7 Diphosphate + (E,E,E,E,E,E,E,Z,Z) Decaprenyl diphosphate in the cytosol. DCPDPS, no gene assigned.
- Isopentenyl diphosphate + (E,E,E,E,E,E,E,Z,Z) Decaprenyl diphosphate → Diphosphate + Undecaprenyl diphosphate in the cytosol. UDPDPS2, encoded by WP_017886684.1.
- Farnesyl diphosphate + 7 Isopentenyl diphosphate → 7 Diphosphate + All trans Decaprenyl diphosphate in the cytosol. Decaprenyl synthase (EC 2.5.1.91), no gene assigned.
- Isopentenyl diphosphate + All trans Decaprenyl diphosphate → Diphosphate + Undecaprenyl diphosphate in the cytosol. Undecaprenyl-diphosphate synthase, encoded by WP_017886684.1.
- 2-C-methyl-D-erythritol 2,4-cyclodiphosphate + H+ → 1-hydroxy-2-methyl-2-(E)-butenyl 4-diphosphate + H2O in the cytosol. 2C-methyl-D-erythritol 2,4 cyclodiphosphate dehydratase, encoded by WP_017885725.1.

Genes: WP_017885725.1, WP_017886684.1

Subsystem: Polyprenyl Metabolism